One subsystem of halo_metacycmodel_50 (Halo-GEM), a genome-scale metabolic model of an organism that the file does not name: 6 reactions and 8 genes.

1. glucose-6-phosphate dehydrogenase;glucose-6-phosphate 1-dehydrogenase;NADP+-dependent glucose-6-phosphate dehydrogenase, EC 1.1.1.49
   D-glucose-6-phosphate + NADP+ → 6-phospho D-glucono-1,5-lactone + NADPH + H+  (system)
   Genes: g3427

2. 6-phosphogluconolactonase, EC 3.1.1.31
   6-phospho D-glucono-1,5-lactone + H2O → D-gluconate 6-phosphate + H+  (system)
   Genes: g3428

3. glyceraldehyde-3-phosphate dehydrogenase;NAD-dependent glyceraldehyde-3-phosphate dehydrogenase;NAD+-dependent glyceraldehyde-3-phosphate dehydrogenase;glyceraldehyde 3-phosphate dehydrogenase, EC 1.2.1.12
   D-glyceraldehyde 3-phosphate + NAD+ + phosphate ⇌ 3-phospho-D-glyceroyl-phosphate + NADH + H+  (system)
   Genes: g3270 or g3579

4. phosphoglycerate kinase;3-phosphoglycerate kinase, EC 2.7.2.3
   ATP + 3-phospho-D-glycerate ⇌ ADP + 3-phospho-D-glyceroyl-phosphate  (system)
   Genes: g1978

5. enolase;phosphoglycerate enolase;phosphopyruvate hydratase, EC 4.2.1.11
   2-phospho-D-glycerate ⇌ phosphoenolpyruvate + H2O  (system)
   Genes: g2690

6. pyruvate kinase, EC 2.7.1.40
   ADP + phosphoenolpyruvate + H+ → ATP + pyruvate  (system)
   Genes: g1087 or g3400

Subsystem: Entner-Doudoroff pathway I